Pyrimidine metabolism in Companilactobacillus mindensis
Subsystem of Lactobacillus mindensis DSM 14500 (Tjmoutinho/Lactobacillus), a genome-scale metabolic model of Companilactobacillus mindensis. It holds 32 reactions and 33 genes.
The model file names no subsystems; reactions are grouped by the subsystem or pathway that their identifiers have in BiGG, VMH, KEGG or MetaCyc, so a group may be only a fragment of its pathway.

reaction | equation | compartment | EC | gene rule | PMID
rxn00364_c: ATP:CMP phosphotransferase | ATP + CMP + H+ <=> ADP + CDP | cytosol | 2.7.4.14, 2.7.4.25 | 1423770_._3_._peg_._1965 | -
rxn06076_c: 2'-Deoxycytidine diphosphate:oxidized-thioredoxin 2'-oxidoreductase | CDP + trdrd => H2O + dCDP + trdox | cytosol | 1.17.4.1 | 1423770_._3_._peg_._779 and 1423770_._3_._peg_._780 and 1423770_._3_._peg_._781 | -
rxn01219_c: ATP:dCMP phosphotransferase | ATP + H+ + dCMP <=> ADP + dCDP | cytosol | 2.7.4.14, 2.7.4.25 | 1423770_._3_._peg_._1965 | -
rxn05289_c: NADPH:oxidized-thioredoxin oxidoreductase | NADPH + H+ + trdox <=> NADP + trdrd | cytosol | 1.6.4.5, 1.8.1.9 | 1423770_._3_._peg_._1197 or 1423770_._3_._peg_._504 | -
rxn05235_c: 2'-Deoxyuridine 5'-triphosphate:oxydized-thioredoxin 2'-oxidoreductase | CTP + trdrd => H2O + dCTP + trdox | cytosol | 1.17.4.2 | 1423770_._3_._peg_._1077 or 1423770_._3_._peg_._1078 | -
rxn05059_c: dCTP aminohydrolase (dUMP-forming) | 2 H2O + dCTP <=> PPi + NH3 + H+ + dUMP | cytosol | 3.5.4.30 | 1423770_._3_._peg_._1276 | -
rxn01518_c: ATP:deoxyuridine 5'-phosphotransferase | ATP + Deoxyuridine <=> ADP + H+ + dUMP | cytosol | 2.7.1.21 | 1423770_._3_._peg_._2215 | -
rxn01517_c: ATP:dUMP phosphotransferase | ATP + H+ + dUMP <=> ADP + dUDP | cytosol | 2.7.4.4, 2.7.4.9 | 1423770_._3_._peg_._852 | -
rxn01520_c: 5,10-Methylenetetrahydrofolate:dUMP C-methyltransferase | 5-10-Methylenetetrahydrofolate + dUMP => dTMP + Dihydrofolate | cytosol | 2.1.1.45 | 1423770_._3_._peg_._1954 | -
rxn01143_c: ATP:thymidine 5'-phosphotransferase | ATP + Thymidine <=> ADP + H+ + dTMP | cytosol | 2.7.1.21 | 1423770_._3_._peg_._2215 | -
rxn01513_c: ATP:dTMP phosphotransferase | ATP + H+ + dTMP <=> ADP + dTDP | cytosol | 2.7.4.12, 2.7.4.13, 2.7.4.9 | 1423770_._3_._peg_._1531 | -
rxn05236_c: 2'-Deoxyuridine 5'-triphosphate:oxydized-thioredoxin 2'-oxidoreductase | UTP + trdrd => H2O + dUTP + trdox | cytosol | 1.17.4.2 | 1423770_._3_._peg_._1077 or 1423770_._3_._peg_._1078 | -
rxn01519_c: dUTP nucleotidohydrolase | H2O + dUTP => PPi + 2 H+ + dUMP | cytosol | 3.6.1.19, 3.6.1.23 | 1423770_._3_._peg_._1553 or 1423770_._3_._peg_._1163 | -
rxn06075_c: 2'-Deoxyuridine 5'-diphosphate:oxidized-thioredoxin 2'-oxidoreductase | UDP + trdrd => H2O + dUDP + trdox | cytosol | 1.17.4.1 | 1423770_._3_._peg_._779 and 1423770_._3_._peg_._780 and 1423770_._3_._peg_._781 | -
rxn00717_c: Cytosine aminohydrolase | H2O + H+ + Cytosine => NH3 + Uracil | cytosol | 3.5.4.1 | 1423770_._3_._peg_._1466 | -
rxn00776_c: uracil hydro-lyase (adding D-ribose 5-phosphate;pseudouridine-5'-phosphate-forming) | Uracil + ribose-5-phosphate => H2O + Pseudouridine 5'-phosphate | cytosol | 3.2.-.-, 4.2.1.70 | 1423770_._3_._peg_._1901 and 1423770_._3_._peg_._1972 | -
rxn00711_c: UMP:diphosphate phospho-alpha-D-ribosyltransferase | Uracil + PRPP => PPi + H+ + UMP | cytosol | 2.4.2.9 | 1423770_._3_._peg_._1902 and 1423770_._3_._peg_._2219 | -
rxn00119_c: ATP:UMP phosphotransferase | ATP + H+ + UMP <=> ADP + UDP | cytosol | 2.7.4.14, 2.7.4.22, 2.7.4.4 | 1423770_._3_._peg_._644 or 1423770_._3_._peg_._852 | -
rxn01362_c: Orotidine-5'-phosphate:diphosphate phospho-alpha-D-ribosyl-transferase | PRPP + Orotate => PPi + H+ + Orotidylic acid | cytosol | 2.4.2.10 | 1423770_._3_._peg_._401 or 1423770_._3_._peg_._932 | -
rxn00710_c: orotidine-5'-phosphate carboxy-lyase (UMP-forming) | H+ + Orotidylic acid => CO2 + UMP | cytosol | 4.1.1.23 | 1423770_._3_._peg_._400 | -
rxn01465_c: (S)-Dihydroorotate amidohydrolase | H2O + S-Dihydroorotate <=> H+ + N-Carbamoyl-L-aspartate | cytosol | 3.5.2.3 | 1423770_._3_._peg_._399 | -
rxn02762_c: 2',3'-Cyclic CMP 3'-nucleotidohydrolase | H2O + 2',3'-Cyclic CMP => H+ + 3'-CMP | cytosol | 3.1.4.16 | 1423770_._3_._peg_._439 | -
rxn02522_c: 2',3'-Cyclic UMP 3'-nucleotidohydrolase | H2O + 2',3'-Cyclic UMP => H+ + 3'-UMP | cytosol | 3.1.4.16 | 1423770_._3_._peg_._439 | -
rxn00412_c: UTP:L-glutamine amido-ligase (ADP-forming) | H2O + ATP + L-Glutamine + UTP => ADP + Phosphate + L-Glutamate + CTP + 2 H+ | cytosol | 6.3.4.2 | 1423770_._3_._peg_._1101 or 1423770_._3_._peg_._1689 | -
rxn00410_c: UTP:ammonia ligase(ADP-forming) | ATP + NH3 + UTP <=> ADP + Phosphate + CTP + 2 H+ | cytosol | 6.3.4.2 | 1423770_._3_._peg_._1101 or 1423770_._3_._peg_._1689 | -
rxn01025_c: 5-Methylcytosine aminohydrolase | H2O + H+ + 5-Methylcytosine => NH3 + Thymine | cytosol | 3.5.4.1 | 1423770_._3_._peg_._1466 | -
rxn00414_c: hydrogen-carbonate:L-glutamine amido-ligase (ADP-forming, carbamate-phosphorylating) | H2O + 2 ATP + L-Glutamine + H2CO3 => 2 ADP + Phosphate + L-Glutamate + 2 H+ + Carbamoylphosphate | cytosol | 6.3.5.5 | (1423770_._3_._peg_._1903 or 1423770_._3_._peg_._254) and 1423770_._3_._peg_._253 | -
rxn01018_c: Carbamoyl-phosphate:L-aspartate carbamoyltransferase | L-Aspartate + Carbamoylphosphate => Phosphate + H+ + N-Carbamoyl-L-aspartate | cytosol | 2.1.3.2 | 1423770_._3_._peg_._398 | -
rxn01800_c: Deoxycytidine aminohydrolase | H2O + H+ + Deoxycytidine => NH3 + Deoxyuridine | cytosol | 3.5.4.14, 3.5.4.5 | 1423770_._3_._peg_._1276 or 1423770_._3_._peg_._859 | -
rxn00369_c: GTP:cytidine 5'-phosphotransferase | GDP + CMP + H+ => GTP + Cytidine | cytosol | 2.7.1.-, 2.7.1.48 | - | -
rxn00707_c: ITP:cytidine 5'-phosphotransferase | ITP + Cytidine <=> CMP + H+ + IDP | cytosol | 2.7.1.48 | 1423770_._3_._peg_._1965 | -
rxn01368_c: Cytidine aminohydrolase | H2O + H+ + Cytidine => NH3 + Uridine | cytosol | 3.5.4.5 | 1423770_._3_._peg_._1276 or 1423770_._3_._peg_._859 | -

Genes: 1423770_._3_._peg_._1965, 1423770_._3_._peg_._1077, 1423770_._3_._peg_._1078, 1423770_._3_._peg_._400, 1423770_._3_._peg_._1466, 1423770_._3_._peg_._401, 1423770_._3_._peg_._932, 1423770_._3_._peg_._399, 1423770_._3_._peg_._439, 1423770_._3_._peg_._2215, 1423770_._3_._peg_._1901, 1423770_._3_._peg_._1972, 1423770_._3_._peg_._1902, 1423770_._3_._peg_._2219, 1423770_._3_._peg_._1101, 1423770_._3_._peg_._1689, 1423770_._3_._peg_._398, 1423770_._3_._peg_._1903, 1423770_._3_._peg_._254, 1423770_._3_._peg_._253, 1423770_._3_._peg_._1276, 1423770_._3_._peg_._852, 1423770_._3_._peg_._859, 1423770_._3_._peg_._779, 1423770_._3_._peg_._780, 1423770_._3_._peg_._781, 1423770_._3_._peg_._644, 1423770_._3_._peg_._1553, 1423770_._3_._peg_._1163, 1423770_._3_._peg_._1531, 1423770_._3_._peg_._1197, 1423770_._3_._peg_._504, 1423770_._3_._peg_._1954